AGORA2 Sarcina nov ERR2230135: Peptide metabolism
Organism: Sarcina nov ERR2230135
18 reactions and 5 genes.

1. Hydrolysis of L-alanyl-L-aspartate (ALAASP1c), EC 3.4.11.23
   L-alanyl-L-aspartate + H2O <=> L-alanine + L-aspartate  (cytosol)
   Genes: (ERR2230135.contigs.RAST.CDS.863 or ERR2230135.contigs.RAST.CDS.2537) or ERR2230135.contigs.RAST.CDS.1071 or ERR2230135.contigs.RAST.CDS.3058 or ERR2230135.contigs.RAST.CDS.892

2. Hydrolysis of L-alanyl-L-glutamine (ALAGLN1c), EC 3.4.11.23
   L-alanyl-L-glutamine + H2O <=> L-alanine + L-glutamine  (cytosol)
   Genes: (ERR2230135.contigs.RAST.CDS.2537 or ERR2230135.contigs.RAST.CDS.863) or ERR2230135.contigs.RAST.CDS.1071 or ERR2230135.contigs.RAST.CDS.3058 or ERR2230135.contigs.RAST.CDS.892

3. Hydrolysis of L-alanyl-L-glutamate (ALAGLU1c), EC 3.4.11.23
   L-alanyl-L-glutamate + H2O <=> L-alanine + L-glutamate  (cytosol)
   Genes: (ERR2230135.contigs.RAST.CDS.863 or ERR2230135.contigs.RAST.CDS.2537) or ERR2230135.contigs.RAST.CDS.1071 or ERR2230135.contigs.RAST.CDS.3058 or ERR2230135.contigs.RAST.CDS.892

4. Hydrolysis of L-alanylglycine (ALAGLY1c), EC 3.4.11.23
   L-alanylglycine + H2O <=> L-alanine + Glycine  (cytosol)
   Genes: (ERR2230135.contigs.RAST.CDS.863 or ERR2230135.contigs.RAST.CDS.2537) or ERR2230135.contigs.RAST.CDS.1071 or ERR2230135.contigs.RAST.CDS.3058 or ERR2230135.contigs.RAST.CDS.892

5. Hydrolysis of L-alanyl-L-histidine (ALAHIS1c), EC 3.4.11.23
   L-alanyl-L-histidine + H2O <=> L-alanine + L-histidine  (cytosol)
   Genes: (ERR2230135.contigs.RAST.CDS.2537 or ERR2230135.contigs.RAST.CDS.863) or ERR2230135.contigs.RAST.CDS.1071 or ERR2230135.contigs.RAST.CDS.3058 or ERR2230135.contigs.RAST.CDS.892

6. Hydrolysis of L-alanyl-L-leucine (ALALEU1c), EC 3.4.11.23
   L-alanyl-L-leucine + H2O <=> L-alanine + L-leucine  (cytosol)
   Genes: (ERR2230135.contigs.RAST.CDS.2537 or ERR2230135.contigs.RAST.CDS.863) or ERR2230135.contigs.RAST.CDS.1071 or ERR2230135.contigs.RAST.CDS.3058 or ERR2230135.contigs.RAST.CDS.892

7. Hydrolysis of L-alanyl-L-threonine (ALATHR1c), EC 3.4.11.23
   L-alanyl-L-threonine + H2O <=> L-alanine + L-threonine  (cytosol)
   Genes: (ERR2230135.contigs.RAST.CDS.2537 or ERR2230135.contigs.RAST.CDS.863) or ERR2230135.contigs.RAST.CDS.1071 or ERR2230135.contigs.RAST.CDS.3058 or ERR2230135.contigs.RAST.CDS.892

8. Hydrolysis of L-methionyl-L-alanine (METALA1c), EC 3.4.11.23
   H2O + L-methionyl-L-alanine <=> L-alanine + L-methionine  (cytosol)
   Genes: (ERR2230135.contigs.RAST.CDS.863 or ERR2230135.contigs.RAST.CDS.2537) or ERR2230135.contigs.RAST.CDS.1071 or ERR2230135.contigs.RAST.CDS.3058 or ERR2230135.contigs.RAST.CDS.892

9. Hydrolysis of Glycyl-L-methionine (GLYMET1c), EC 3.4.11.23
   Glycyl-L-methionine + H2O <=> Glycine + L-methionine  (cytosol)
   Genes: (ERR2230135.contigs.RAST.CDS.2537 or ERR2230135.contigs.RAST.CDS.863) or ERR2230135.contigs.RAST.CDS.1071 or ERR2230135.contigs.RAST.CDS.3058 or ERR2230135.contigs.RAST.CDS.892

10. Hydrolysis of Glycyl-L-asparagine (GLYASN1c), EC 3.4.11.23
   Glycyl-L-asparagine + H2O <=> L-asparagine + Glycine  (cytosol)
   Genes: (ERR2230135.contigs.RAST.CDS.863 or ERR2230135.contigs.RAST.CDS.2537) or ERR2230135.contigs.RAST.CDS.1071 or ERR2230135.contigs.RAST.CDS.3058 or ERR2230135.contigs.RAST.CDS.892

11. Hydrolysis of Glycyl-L-aspartate (GLYASP1c), EC 3.4.11.23
   Glycyl-L-aspartate + H2O <=> L-aspartate + Glycine  (cytosol)
   Genes: (ERR2230135.contigs.RAST.CDS.863 or ERR2230135.contigs.RAST.CDS.2537) or ERR2230135.contigs.RAST.CDS.1071 or ERR2230135.contigs.RAST.CDS.3058 or ERR2230135.contigs.RAST.CDS.892

12. Hydrolysis of Glycyl-L-glutamine (GLYGLN1c), EC 3.4.11.23
   Glycyl-L-glutamine + H2O <=> L-glutamine + Glycine  (cytosol)
   Genes: (ERR2230135.contigs.RAST.CDS.2537 or ERR2230135.contigs.RAST.CDS.863) or ERR2230135.contigs.RAST.CDS.1071 or ERR2230135.contigs.RAST.CDS.3058 or ERR2230135.contigs.RAST.CDS.892

13. Hydrolysis of Glycyl-L-glutamate (GLYGLU1c), EC 3.4.11.23
   Glycyl-L-glutamate + H2O <=> L-glutamate + Glycine  (cytosol)
   Genes: (ERR2230135.contigs.RAST.CDS.2537 or ERR2230135.contigs.RAST.CDS.863) or ERR2230135.contigs.RAST.CDS.1071 or ERR2230135.contigs.RAST.CDS.3058 or ERR2230135.contigs.RAST.CDS.892

14. Hydrolysis of Glycylleucine (GLYLEUHYDROc), EC 3.4.11.2
   Glycylleucine + H2O <=> Glycine + L-leucine  (cytosol)
   Genes: (ERR2230135.contigs.RAST.CDS.2537 or ERR2230135.contigs.RAST.CDS.863) or ERR2230135.contigs.RAST.CDS.1071 or ERR2230135.contigs.RAST.CDS.3058 or ERR2230135.contigs.RAST.CDS.892

15. Hydrolysis of Glycylphenylalanine (GLYPHEHYc), EC 3.4.11.2
   Glycylphenylalanine + H2O <=> Glycine + L-phenylalanine  (cytosol)
   Genes: (ERR2230135.contigs.RAST.CDS.863 or ERR2230135.contigs.RAST.CDS.2537) or ERR2230135.contigs.RAST.CDS.1071 or ERR2230135.contigs.RAST.CDS.3058 or ERR2230135.contigs.RAST.CDS.892

16. Hydrolysis of Prolylglycine (GLYPROPRO1c), EC 3.4.13.18
   Glycylproline + H2O <=> Glycine + L-proline  (cytosol)
   Genes: (ERR2230135.contigs.RAST.CDS.2537 or ERR2230135.contigs.RAST.CDS.863) or ERR2230135.contigs.RAST.CDS.1071 or ERR2230135.contigs.RAST.CDS.3058 or ERR2230135.contigs.RAST.CDS.892

17. Hydrolysis of Glycyl-L-tyrosine (GLYTYR1c), EC 3.4.11.23
   Glycyl-L-tyrosine + H2O <=> Glycine + L-tyrosine  (cytosol)
   Genes: (ERR2230135.contigs.RAST.CDS.863 or ERR2230135.contigs.RAST.CDS.2537) or ERR2230135.contigs.RAST.CDS.1071 or ERR2230135.contigs.RAST.CDS.3058 or ERR2230135.contigs.RAST.CDS.892

18. Gly-Cys aminopeptidase (AMPTASEGC)
   Gly-Cys + H2O => L-cysteine + Glycine  (cytosol)
   Genes: (ERR2230135.contigs.RAST.CDS.863 or ERR2230135.contigs.RAST.CDS.2537) or ERR2230135.contigs.RAST.CDS.1071 or ERR2230135.contigs.RAST.CDS.3058 or ERR2230135.contigs.RAST.CDS.892